One subsystem of Pseudomonas fluorescens PfO-1 SEED model (ModelSEED/ProjectNotebooks), a genome-scale metabolic model of Pseudomonas fluorescens: 3 reactions and 3 genes.

- D-Galactonate → H2O + 2-Dehydro-3-deoxy-D-galactonate in the cytosol. D-Galactonate hydro-lyase (EC 4.2.1.6), encoded by peg.2523.
- ATP + 2-Dehydro-3-deoxy-D-galactonate ⇌ ADP + 2-Dehydro-3-deoxy-D-galactonate 6-phosphate in the cytosol. ATP:2-dehydro-3-deoxy-galactonokinase (EC 2.7.1.58), encoded by peg.2524.
- 2-Dehydro-3-deoxy-D-galactonate 6-phosphate ⇌ Pyruvate + Glyceraldehyde3-phosphate in the cytosol. 2-Dehydro-3-deoxy-D-galactonate-6-phosphate (EC 4.1.2.21), encoded by peg.2526.

Genes: peg.2523, peg.2526, peg.2524

Subsystem: D-galactonate catabolism